One subsystem of Generated by homology with MetaCyc database (JunGeng/Microbiota-D3), a genome-scale metabolic model of Streptococcus equinus: 3 reactions and 3 genes.

1. cob(I)alamin-dependent methionine synthase, EC 2.1.1.13
   5-METHYL-THF-GLU-N + L-homocysteine -> L-methionine + H4PteGlun  (system)
   Genes: WP_045797811.1

2. aspartate kinase;aspartokinase, EC 2.7.2.4
   ATP + L-aspartate -> ADP + L-aspartyl-4-phosphate  (system)
   Genes: ACN0NP_RS06560

3. aspartate semialdehyde dehydrogenase;aspartate-beta-semialdehyde dehydrogenase;aspartate-semialdehyde dehydrogenase, EC 1.2.1.11
   L-aspartate 4-semialdehyde + NADP+ + phosphate <-> L-aspartyl-4-phosphate + NADPH + H+  (system)
   Genes: WP_045797910.1

Genes: WP_045797811.1, ACN0NP_RS06560, WP_045797910.1

Subsystem: L-methionine biosynthesis IV (archaea)